Gut microbiome atlas model msp_0084: Reactions with no subsystem (part 3 of 3)
Organism: Prevotella sp. RUG457 & sp. RUG782 & sp. CAG:386 (metagenomic species pangenome msp_0084)
543 reactions.

365. 3-oxoacyl-[acyl-carrier-protein] reductase (n-C18:0) (rxn07992), EC 1.1.1.100
   NADPH + H+ + 3-Oxooctadecanoyl-[acyl-carrier protein] => NADP + R-3-Hydroxyoctadecanoyl-acyl-carrierprotein-  (cytosol)

366. 3-oxoacyl-[acyl-carrier-protein] reductase (n-C18:1) (rxn07993), EC 1.1.1.100
   NADPH + H+ + 3-oxo-cis-vacc-11-enoyl-[acyl-carrier protein] => NADP + (R)-3-hydroxy-cis-vacc-11-enoyl-[acyl-carrier protein]  (cytosol)

367. 3-oxoacyl-[acyl-carrier-protein] reductase (n-C4:0) (rxn07994), EC 1.1.1.100
   NADPH + H+ + Acetoacetyl-ACP => NADP + (R)-3-Hydroxyacyl-[acyl-carrier protein]  (cytosol)

368. Arbutin 6-phosphate glucohydrolase (rxn08025), EC 3.2.1.86
   H2O + Arbutin-6P => D-glucose-6-phosphate + Quinol  (cytosol)

369. allantoate amidohydrolase (rxn08114), EC 3.5.3.9
   2 H2O + 2 H+ + Allantoate => CO2 + 2 NH3 + Ureidoglycolate  (cytosol)

370. Biotin synthase (rxn08180), EC 2.8.1.6
   S-Adenosyl-L-methionine + S + Dethiobiotin => L-Methionine + H+ + BIOT + 5'-Deoxyadenosine  (cytosol)

371. diacylglycerol kinase (n-C12:0) (rxn08294), EC 2.7.1.107
   ATP + 1,2-Diacyl-sn-glycerol didodecanoyl => ADP + 1,2-didodecanoyl-sn-glycerol 3-phosphate  (cytosol)

372. diacylglycerol kinase (n-C14:0) (rxn08295), EC 2.7.1.107
   ATP + 1,2-Diacyl-sn-glycerol ditetradecanoyl => ADP + 1,2-ditetradecanoyl-sn-glycerol 3-phosphate  (cytosol)

373. diacylglycerol kinase (n-C14:1) (rxn08296), EC 2.7.1.107
   ATP + 1,2-Diacyl-sn-glycerol ditetradec-7-enoyl => ADP + 1,2-ditetradec-7-enoyl-sn-glycerol 3-phosphate  (cytosol)

374. diacylglycerol kinase (n-C16:0) (rxn08297), EC 2.7.1.107
   ATP + 1,2-Diacyl-sn-glycerol dihexadecanoyl => ADP + 1,2-dihexadecanoyl-sn-glycerol 3-phosphate  (cytosol)

375. diacylglycerol kinase (n-C16:1) (rxn08298), EC 2.7.1.107
   ATP + 1,2-Diacyl-sn-glycerol dihexadec-9-enoyl => ADP + 1,2-dihexadec-9-enoyl-sn-glycerol 3-phosphate  (cytosol)

376. diacylglycerol kinase (n-C18:0) (rxn08299), EC 2.7.1.107
   ATP + 1,2-Diacyl-sn-glycerol dioctadecanoyl => ADP + 1,2-dioctadecanoyl-sn-glycerol 3-phosphate  (cytosol)

377. diacylglycerol kinase (n-C18:1) (rxn08300), EC 2.7.1.107
   ATP + 1,2-Diacyl-sn-glycerol dioctadec-11-enoyl => ADP + 1,2-dioctadec-11-enoyl-sn-glycerol 3-phosphate  (cytosol)

378. enoyl-[acyl-carrier-protein] reductase (NADH) (n-C12:1) (rxn08386), EC 1.3.1.9
   NADH + H+ + trans-3-cis-5-dodecenoyl-[acyl-carrier protein] => NAD + cis-dodec-5-enoyl-[acyl-carrier protein]  (cytosol)

379. enoyl-[acyl-carrier-protein] reductase (NADPH) (n-C12:1) (rxn08387), EC 1.3.1.10
   NADPH + H+ + trans-3-cis-5-dodecenoyl-[acyl-carrier protein] => NADP + cis-dodec-5-enoyl-[acyl-carrier protein]  (cytosol)

380. enoyl-[acyl-carrier-protein] reductase (NADH) (n-C14:1) (rxn08390), EC 1.3.1.9
   NADH + H+ + trans-3-cis-7-myristoleoyl-[acyl-carrier protein] => NAD + Tetradecenoyl-ACP  (cytosol)

381. fatty-acyl-ACP hydrolase (rxn08435), EC 3.1.2.14
   H2O + Tetradecenoyl-ACP => H+ + ACP + tetradecenoate  (cytosol)

382. enoyl-[acyl-carrier-protein] reductase (NADPH) (n-C14:1) (rxn08391), EC 1.3.1.10
   NADPH + H+ + trans-3-cis-7-myristoleoyl-[acyl-carrier protein] => NADP + Tetradecenoyl-ACP  (cytosol)

383. enoyl-[acyl-carrier-protein] reductase (NADH) (n-C16:1) (rxn08394), EC 1.3.1.9
   NADH + H+ + trans-3-cis-9-palmitoleoyl-[acyl-carrier protein] => NAD + Hexadecenoyl-ACP  (cytosol)

384. fatty-acyl-ACP hydrolase (rxn08437), EC 3.1.2.14
   H2O + Hexadecenoyl-ACP => H+ + ACP + hexadecenoate  (cytosol)

385. enoyl-[acyl-carrier-protein] reductase (NADPH) (n-C16:1) (rxn08395), EC 1.3.1.10
   NADPH + H+ + trans-3-cis-9-palmitoleoyl-[acyl-carrier protein] => NADP + Hexadecenoyl-ACP  (cytosol)

386. enoyl-[acyl-carrier-protein] reductase (NADH) (n-C18:0) (rxn08396), EC 1.3.1.9
   NADH + H+ + trans-octadec-2-enoyl-[acyl-carrier protein] => NAD + Octadecanoyl-ACP  (cytosol)

387. enoyl-[acyl-carrier-protein] reductase (NADPH) (n-C18:0) (rxn08397), EC 1.3.1.10
   NADPH + H+ + trans-octadec-2-enoyl-[acyl-carrier protein] => NADP + Octadecanoyl-ACP  (cytosol)

388. enoyl-[acyl-carrier-protein] reductase (NADH) (n-C18:1) (rxn08398), EC 1.3.1.9
   NADH + H+ + trans-3-cis-11-vacceoyl-[acyl-carrier protein] => NAD + Octadecenoyl-ACP  (cytosol)

389. fatty-acyl-ACP hydrolase (rxn09455), EC 3.1.2.14
   H2O + Octadecenoyl-ACP => H+ + ACP + octadecenoate  (cytosol)

390. enoyl-[acyl-carrier-protein] reductase (NADPH) (n-C18:1) (rxn08399), EC 1.3.1.10
   NADPH + H+ + trans-3-cis-11-vacceoyl-[acyl-carrier protein] => NADP + Octadecenoyl-ACP  (cytosol)

391. 3-hydroxyacyl-CoA dehydratase (3-hydroxyoctadecanoyl-CoA) (rxn08413), EC 4.2.1.17
   H2O + (2E)-Octadecenoyl-CoA => (S)-3-Hydroxyoctadecanoyl-CoA  (cytosol)

392. 3-hydroxyacyl-CoA dehydrogenase (3-oxooctadecanoyl-CoA) (rxn08700), EC 1.1.1.35
   NAD + (S)-3-Hydroxyoctadecanoyl-CoA <=> NADH + H+ + 3-Oxostearoyl-CoA  (cytosol)

393. fatty-acid-CoA ligase (decanoate transport via vectoral Co-A coupling) (rxn08448), EC 6.2.1.3
   ATP + CoA + H+ + Decanoate => PPi + AMP + Decanoyl-CoA  (cytosol)

394. fatty-acid-CoA ligase (hexanoate transport via vectoral Co-A coupling) (rxn08456), EC 6.2.1.3
   ATP + CoA + H+ + Hexanoate => PPi + AMP + Hexanoyl-CoA  (cytosol)

395. fatty-acid-CoA ligase (octanoate transport via vectoral Co-A coupling) (rxn08457), EC 6.2.1.3
   ATP + CoA + H+ + octanoate => PPi + AMP + Octanoyl-CoA  (cytosol)

396. Glycerophosphodiester phosphodiesterase (Glycerophosphoserine) (rxn08668), EC 3.1.4.46
   H2O + Glycerophosphoserine => L-Serine + Glycerol-3-phosphate  (cytosol)

397. Lysophospholipase L1 (2-acylglycerophosphoethanolamine, n-C12:0) (periplasm) (rxn08803), EC 3.1.1.5
   H2O + 1-Acyl-sn-glycero-3-phosphoethanolamine dodecanoyl => H+ + Glycerophosphoethanolamine + ddca  (cytosol)

398. Lysophospholipase L1 (2-acylglycerophosphoethanolamine, n-C14:0) (periplasm) (rxn08804), EC 3.1.1.5
   H2O + 1-Acyl-sn-glycero-3-phosphoethanolamine tetradecanoyl => H+ + Glycerophosphoethanolamine + Myristic acid  (cytosol)

399. Lysophospholipase L1 (2-acylglycerophosphoethanolamine, n-C14:1) (periplasm) (rxn08805), EC 3.1.1.5
   H2O + 1-Acyl-sn-glycero-3-phosphoethanolamine tetradec-7-enoyl => H+ + Glycerophosphoethanolamine + tetradecenoate  (cytosol)

400. Lysophospholipase L1 (2-acylglycerophosphoethanolamine, n-C16:0) (periplasm) (rxn08806), EC 3.1.1.5
   H2O + 1-Acyl-sn-glycero-3-phosphoethanolamine hexadecanoyl => H+ + Palmitate + Glycerophosphoethanolamine  (cytosol)

401. Lysophospholipase L1 (2-acylglycerophosphoethanolamine, n-C16:1) (periplasm) (rxn08807), EC 3.1.1.5
   H2O + 1-Acyl-sn-glycero-3-phosphoethanolamine hexadec-9-enoyl => H+ + Glycerophosphoethanolamine + hexadecenoate  (cytosol)

402. Lysophospholipase L1 (2-acylglycerophosphoethanolamine, n-C18:0) (periplasm) (rxn08808), EC 3.1.1.5
   H2O + H+ + L-2-Lysophosphatidylethanolamine => Glycerophosphoethanolamine + ocdca  (cytosol)

403. Lysophospholipase L1 (2-acylglycerophosphoethanolamine, n-C18:1) (periplasm) (rxn08809), EC 3.1.1.5
   H2O + L-2-Lysophosphatidylethanolamine => H+ + Glycerophosphoethanolamine + octadecenoate  (cytosol)

404. Lysophospholipase L1 (2-acylglycerophosphoglycerol, n-C12:0) (periplasm) (rxn08810), EC 3.1.1.5
   H2O + 1-Acyl-sn-glycero-3-phosphoglycerol dodecanoyl => H+ + ddca + Glycerophosphoglycerol  (cytosol)

405. Glycerophosphodiester phosphodiesterase (Glycerophosphoglycerol) (rxn08669), EC 3.1.4.46
   H2O + Glycerophosphoglycerol => Glycerol-3-phosphate + Glycerol  (cytosol)

406. Lysophospholipase L1 (2-acylglycerophosphoglycerol, n-C14:0) (periplasm) (rxn08811), EC 3.1.1.5
   H2O + 1-Acyl-sn-glycero-3-phosphoglycerol tetradecanoyl => H+ + Glycerophosphoglycerol + Myristic acid  (cytosol)

407. Lysophospholipase L1 (2-acylglycerophosphoglycerol, n-C14:1) (periplasm) (rxn08812), EC 3.1.1.5
   H2O + 1-Acyl-sn-glycero-3-phosphoglycerol tetradec-7-enoyl => H+ + Glycerophosphoglycerol + tetradecenoate  (cytosol)

408. Lysophospholipase L1 (2-acylglycerophosphoglycerol, n-C16:0) (periplasm) (rxn08813), EC 3.1.1.5
   H2O + 1-Acyl-sn-glycero-3-phosphoglycerol hexadecanoyl => H+ + Palmitate + Glycerophosphoglycerol  (cytosol)

409. Lysophospholipase L1 (2-acylglycerophosphoglycerol, n-C16:1) (periplasm) (rxn08814), EC 3.1.1.5
   H2O + 1-Acyl-sn-glycero-3-phosphoglycerol hexadec-9-enoyl => H+ + Glycerophosphoglycerol + hexadecenoate  (cytosol)

410. Lysophospholipase L1 (2-acylglycerophosphoglycerol, n-C18:0) (periplasm) (rxn08815), EC 3.1.1.5
   H2O + 1-Acyl-sn-glycero-3-phosphoglycerol octadecanoyl => H+ + ocdca + Glycerophosphoglycerol  (cytosol)

411. Lysophospholipase L1 (2-acylglycerophosphoglycerol, n-C18:1) (periplasm) (rxn08816), EC 3.1.1.5
   H2O + 1-Acyl-sn-glycero-3-phosphoglycerol octadec-11-enoyl => H+ + Glycerophosphoglycerol + octadecenoate  (cytosol)

412. Lysophospholipase L2 (2-acylglycerophosphotidate, n-C12:0) (rxn08817), EC 3.1.1.5
   H2O + 2-dodecanoyl-sn-glycerol 3-phosphate => H+ + Glycerol-3-phosphate + ddca  (cytosol)

413. Lysophospholipase L2 (2-acylglycerophosphotidate, n-C14:0) (rxn08818), EC 3.1.1.5
   H2O + 2-tetradecanoyl-sn-glycerol 3-phosphate => H+ + Glycerol-3-phosphate + Myristic acid  (cytosol)

414. Lysophospholipase L2 (2-acylglycerophosphotidate, n-C14:1) (rxn08819), EC 3.1.1.5
   H2O + 2-tetradec-7-enoyl-sn-glycerol 3-phosphate => H+ + Glycerol-3-phosphate + tetradecenoate  (cytosol)

415. Lysophospholipase L2 (2-acylglycerophosphotidate, n-C16:0) (rxn08820), EC 3.1.1.5
   H2O + 2-hexadecanoyl-sn-glycerol 3-phosphate => H+ + Glycerol-3-phosphate + Palmitate  (cytosol)

416. Lysophospholipase L2 (2-acylglycerophosphotidate, n-C16:1) (rxn08821), EC 3.1.1.5
   H2O + 2-hexadec-9-enoyl-sn-glycerol 3-phosphate => H+ + Glycerol-3-phosphate + hexadecenoate  (cytosol)

417. Lysophospholipase L2 (2-acylglycerophosphotidate, n-C18:0) (rxn08822), EC 3.1.1.5
   H2O + 2-octadecanoyl-sn-glycerol 3-phosphate => H+ + Glycerol-3-phosphate + ocdca  (cytosol)

418. Lysophospholipase L2 (2-acylglycerophosphotidate, n-C18:1) (rxn08823), EC 3.1.1.5
   H2O + 2-octadec-11-enoyl-sn-glycerol 3-phosphate => H+ + Glycerol-3-phosphate + octadecenoate  (cytosol)

419. Lysophospholipase L2 (2-acylglycerophosphoethanolamine, n-C12:0) (rxn08838), EC 3.1.1.5
   H2O + 2-Acyl-sn-glycero-3-phosphoethanolamine dodecanoyl => H+ + Glycerophosphoethanolamine + ddca  (cytosol)

420. Lysophospholipase L2 (2-acylglycerophosphoethanolamine, n-C14:0) (rxn08839), EC 3.1.1.5
   H2O + 2-Acyl-sn-glycero-3-phosphoethanolamine tetradecanoyl => H+ + Glycerophosphoethanolamine + Myristic acid  (cytosol)

421. Lysophospholipase L2 (2-acylglycerophosphoethanolamine, n-C14:1) (rxn08840), EC 3.1.1.5
   H2O + 2-Acyl-sn-glycero-3-phosphoethanolamine tetradec-7-enoyl => H+ + Glycerophosphoethanolamine + tetradecenoate  (cytosol)

422. Lysophospholipase L2 (2-acylglycerophosphoethanolamine, n-C16:0) (rxn08841), EC 3.1.1.5
   H2O + 2-Acyl-sn-glycero-3-phosphoethanolamine (n-C16:0) => H+ + Palmitate + Glycerophosphoethanolamine  (cytosol)

423. Lysophospholipase L2 (2-acylglycerophosphoethanolamine, n-C16:1) (rxn08842), EC 3.1.1.5
   H2O + 2-Acyl-sn-glycero-3-phosphoethanolamine hexadec-9-enoyl => H+ + Glycerophosphoethanolamine + hexadecenoate  (cytosol)

424. Lysophospholipase L2 (2-acylglycerophosphoethanolamine, n-C18:0) (rxn08843), EC 3.1.1.5
   H2O + 2-Acyl-sn-glycero-3-phosphoethanolamine (n-C18:0) => H+ + Glycerophosphoethanolamine + ocdca  (cytosol)

425. Lysophospholipase L2 (2-acylglycerophosphoethanolamine, n-C18:1) (rxn08844), EC 3.1.1.5
   H2O + 2-Acyl-sn-glycero-3-phosphoethanolamine octadec-11-enoyl => H+ + Glycerophosphoethanolamine + octadecenoate  (cytosol)

426. Lysophospholipase L2 (2-acylglycerophosphoglycerol, n-C12:0) (rxn08845), EC 3.1.1.5
   H2O + 2-Acyl-sn-glycero-3-phosphoglycerol dodecanoyl => H+ + ddca + Glycerophosphoglycerol  (cytosol)

427. Lysophospholipase L2 (2-acylglycerophosphoglycerol, n-C14:0) (rxn08846), EC 3.1.1.5
   H2O + 2-Acyl-sn-glycero-3-phosphoglycerol tetradecanoyl => H+ + Glycerophosphoglycerol + Myristic acid  (cytosol)

428. Lysophospholipase L2 (2-acylglycerophosphoglycerol, n-C14:1) (rxn08847), EC 3.1.1.5
   H2O + 2-Acyl-sn-glycero-3-phosphoglycerol tetradec-7-enoyl => H+ + Glycerophosphoglycerol + tetradecenoate  (cytosol)

429. Lysophospholipase L2 (2-acylglycerophosphoglycerol, n-C16:0) (rxn08848), EC 3.1.1.5
   H2O + 2-Acyl-sn-glycero-3-phosphoglycerol hexadecanoyl => H+ + Palmitate + Glycerophosphoglycerol  (cytosol)

430. Lysophospholipase L2 (2-acylglycerophosphoglycerol, n-C16:1) (rxn08849), EC 3.1.1.5
   H2O + 2-Acyl-sn-glycero-3-phosphoglycerol hexadec-9-enoyl => H+ + Glycerophosphoglycerol + hexadecenoate  (cytosol)

431. Lysophospholipase L2 (2-acylglycerophosphoglycerol, n-C18:0) (rxn08850), EC 3.1.1.5
   H2O + 2-Acyl-sn-glycero-3-phosphoglycerol octadecanoyl => H+ + ocdca + Glycerophosphoglycerol  (cytosol)

432. Lysophospholipase L2 (2-acylglycerophosphoglycerol, n-C18:1) (rxn08851), EC 3.1.1.5
   H2O + 2-Acyl-sn-glycero-3-phosphoglycerol octadec-11-enoyl => H+ + Glycerophosphoglycerol + octadecenoate  (cytosol)

433. Lysyl-tRNA synthetase (rxn08857), EC 6.1.1.6
   ATP + L-Lysine + H+ + tRNA(Lys) => PPi + AMP + L-Lysine-tRNA (Lys)  (cytosol)

434. murein L,D-carboxypeptidase (murein5px4p) (periplasm) (rxn08926), EC 3.4.17.13
   H2O + two disacharide linked murein units, pentapeptide crosslinked tetrapeptide (A2pm->D-ala) (middle of chain) <=> Ala-Ala + two disacharide linked murein units, tripeptide crosslinked tetrapeptide (A2pm->D-ala) (middle of chain)  (cytosol)

435. murein L,D-carboxypeptidase (murein5p5p) (periplasm) (rxn08928), EC 3.4.17.13
   H2O + two linked disacharide pentapeptide murein units (uncrosslinked, middle of chain) <=> Ala-Ala + two linked disacharide pentapeptide and tripeptide murein units (uncrosslinked, middle of chain)  (cytosol)

436. murein L,D-carboxypeptidase (murein5px3p) (periplasm) (rxn08930), EC 3.4.17.13
   H2O + two disacharide linked murein units, pentapeptide corsslinked tripeptide (A2pm->A2pm) (middle of chain) <=> Ala-Ala + two disacharide linked murein units, tripeptide crosslinked tripeptide (A2pm->A2pm) (middle of chain)  (cytosol)

437. 5'-nucleotidase (dIMP) (rxn09010), EC 3.1.3.5
   H2O + dIMP => Phosphate + H+ + Deoxyinosine  (cytosol)

438. Nucleoside triphosphate tripolyhydrolase (rxn09016), EC 3.1.5.1
   H2O + GTP => H+ + Guanosine + Triphosphate  (cytosol)

439. phosphoadenylyl-sulfate reductase (glutaredoxin) (rxn09069), EC 1.8.4.8
   3-phosphoadenylylsulfate + glutaredoxin (reduced) => Adenosine 3-5-bisphosphate + Sulfite + glutaredoxin (oxidized)  (cytosol)

440. Adenosine 3',5'-bisphosphate 3'(2')-phosphohydrolase (rxn00137), EC 3.1.3.7
   H2O + Adenosine 3-5-bisphosphate => Phosphate + AMP + H+  (cytosol)

441. polyphosphate kinase (rxn09176), EC 2.7.4.1
   ATP + Phosphate + H+ <=> ADP + PPi  (cytosol)

442. protoporphyrinogen oxidase (aerobic) (rxn09179), EC 1.3.3.4
   1.5 O2 + ProtoporphyrinogenIX => 3 H2O + Protoporphyrin  (cytosol)

443. ferrochelatase (rxn12218)
   Fe2+ + Protoporphyrin <=> Heme + 2 H+  (cytosol)

444. protoporphyrinogen oxidase (anaerobic) (rxn09180), EC 1.3.3.4
   3 Fumarate + ProtoporphyrinogenIX => 3 Succinate + Protoporphyrin  (cytosol)

445. UDP-N-acetyl-D-glucosamine pyrophosphohydrolase (periplasm) (rxn09341), EC 3.6.1.45
   H2O + UDP-N-acetylglucosamine => UMP + N-Acetyl-D-glucosamine1-phosphate  (cytosol)

446. N-acetyl-D-glucosamine 1-phosphatase (periplasm) (rxn08038), EC 3.1.3.10
   H2O + N-Acetyl-D-glucosamine1-phosphate => Phosphate + H+ + N-Acetyl-D-glucosamine  (cytosol)

447. ATP:N-acetyl-D-glucosamine 1-phosphotransferase (rxn13990), EC 2.7.1.162
   ATP + N-Acetyl-D-glucosamine <=> ADP + N-Acetyl-D-glucosamine1-phosphate  (cytosol)

448. UDPgalactose pyrophosphohydrolase (rxn09348), EC 3.6.1.45
   H2O + UDP-galactose => UMP + D-Galactose 1-phosphate  (cytosol)

449. D-galactose 1-phosphatase (rxn08571), EC 3.1.3.10
   H2O + D-Galactose 1-phosphate => Phosphate + H+ + Galactose  (cytosol)

450. UDP-D-glucuronate pyrophosphohydrolase (periplasm) (rxn09355), EC 3.6.1.45
   H2O + UDPglucuronate => UMP + D-Glucuronate 1-phosphate  (cytosol)

451. L-sorbitol dehydrogenase (L-sorbose-producing) (rxn09395), EC 1.1.1.14
   NADH + H+ + L-Sorbose => NAD + D-Gulitol  (cytosol)

452. 1,4-alpha-glucan branching enzyme (rxn09399), EC 2.4.1.18
   Amylose <=> Glycogen  (cytosol)

453. cpd00155 phosphorylase (rxn05740), EC 2.4.1.1
   Phosphate + H+ + Glycogen <=> Glucose-1-phosphate + glycogen(n-1)  (cytosol)

454. glycogen phosphorylase (rxn10363), EC 2.4.1.1
   Phosphate + H+ + branching glycogen <=> Glucose-1-phosphate + glycogen(n-1)branch  (cytosol)

455. glycogen synthase (ADPGlc) (rxn08615), EC 2.4.1.21
   ADPglucose + glycogen(n-1) <=> ADP + Glycogen  (cytosol)

456. 1,4-alpha-glucan branching enzyme (glycogen -> bglycogen) (rxn08605), EC 2.4.1.18
   Glycogen <=> branching glycogen  (cytosol)

457. glycogen synthase (UDPGlc) (rxn09398), EC 2.4.1.11
   UDP-glucose + glycogen(n-1) <=> UDP + Glycogen  (cytosol)

458. glutamate-5-semialdehyde dehydrogenase (rxn09412), EC 1.2.1.41
   NADH + L-Glutamyl 5-phosphate <=> NAD + Phosphate + L-Glutamate5-semialdehyde  (cytosol)

459. fatty-acid--CoA ligase (n-C26:0), peroxisomal (rxn09445), EC 6.2.1.3
   ATP + CoA + H+ + hexacosanoate => PPi + AMP + Hexacosanoyl-CoA  (cytosol)

460. fatty-acid--CoA ligase (n-C24:0), peroxisomal (rxn09446), EC 6.2.1.3
   ATP + CoA + H+ + tetracosanoate => PPi + AMP + Lignoceroyl-CoA  (cytosol)

461. fatty-acyl-ACP hydrolase (rxn09454), EC 3.1.2.14
   H2O + Octadecynoyl-ACP => H+ + ACP + octadecynoate  (cytosol)

462. fatty-acid--CoA ligase (octadecynoate) (rxn09447), EC 6.2.1.3
   ATP + CoA + H+ + octadecynoate => PPi + AMP + Octadecynoyl-CoA  (cytosol)

463. 3-hydroxyacyl-CoA dehydrogenase (3-oxohexacosyl-CoA), peroxisomal (rxn09461), EC 1.1.1.35
   NADH + H+ + 3-Oxohexacosyl-CoA => NAD + (S)-3-Hydroxyhexacosyl-CoA  (cytosol)

464. 3-hydroxyacyl-CoA dehydratase (3-hydroxyhexacosyl-CoA), peroxisomal (rxn09473), EC 4.2.1.17
   H2O + trans-Hexacos-2-enoyl-CoA <=> (S)-3-Hydroxyhexacosyl-CoA  (cytosol)

465. NADH dehydrogenase, mitochondrial (rxn09523), EC 1.6.99.3
   NADH + H+ + Ubiquinone-6 => NAD + Ubiquinol-6  (cytosol)

466. biotin synthase (rxn09531), EC 2.8.1.6
   S + Dethiobiotin => 2 H+ + BIOT  (cytosol)

467. 4-amino-5-hydroxymethyl-2-methylpyrimidine synthetase (rxn09633)
   AIR => Phosphate + Glycolaldehyde + Toxopyrimidine  (cytosol)

468. cytosine 5-methyltransferase (rxn09888), EC 2.1.1.37
   S-Adenosyl-L-methionine + Cytosine => S-Adenosyl-homocysteine + H+ + 5-Methylcytosine  (cytosol)

469. dihydroxy-acid dehydratase (2,3-dihydroxy-3-methylpentanoate) (rxn09889), EC 4.2.1.9
   2,3-Dihydroxy-3-methylvalerate => H2O + (R)-2-Oxo-3-methylpentanoate  (cytosol)

470. alpha-amylase (rxn09952), EC 3.2.1.1
   Starch <=> Dextrin  (cytosol)

471. alpha-N-arabinofuranosidase (rxn09988), EC 3.2.1.55
   2 H2O + Arabinan <=> 3 L-Arabinose  (cytosol)

472. Salicin 6-phosphate glucohydrolase (rxn09992), EC 3.2.1.86
   H2O + Salicin-6P => D-glucose-6-phosphate + Saligenin  (cytosol)

473. xylan 1,4-beta-xylosidase (rxn09995), EC 3.2.1.37
   H2O + 1,4-beta-D-Xylan <=> Xylose  (cytosol)

474. fatty-acid--CoA ligase (Iso-C16:1) (rxn10019), EC 6.2.1.3
   ATP + CoA + Fatty acid (Iso-C16:1) => PPi + AMP + Iso-C16:1 CoA  (cytosol)

475. fatty-acid--CoA ligase (anteiso-C17:1) (rxn10020), EC 6.2.1.3
   ATP + CoA + Fatty acid (Anteiso-C17:1) => PPi + AMP + Anteiso-C17:1 CoA  (cytosol)

476. fatty-acid--CoA ligase (Iso-C17:1) (rxn10021), EC 6.2.1.3
   ATP + CoA + Fatty acid (Iso-C17:1) => PPi + AMP + Iso-C17:1 CoA  (cytosol)

477. dCMP deaminase (CMP) (rxn10054), EC 3.5.4.12
   H2O + CMP + H+ => NH3 + UMP  (cytosol)

478. NAD kinase (GTP) (rxn10056), EC 2.7.1.23
   NAD + GTP => NADP + GDP  (cytosol)

479. NAD kinase (dGTP) (rxn10058), EC 2.7.1.23
   NAD + dGTP => NADP + dGDP  (cytosol)

480. NAD kinase (dTTP) (rxn10060), EC 2.7.1.23
   NAD + TTP => NADP + dTDP  (cytosol)

481. cob(I)alamin adenosyltransferase (rxn10091), EC 2.5.1.17
   H2O + ATP + Cbl <=> Phosphate + PPi + Calomide  (cytosol)

482. Phosphatidylglycerol phosphate phosphatase (Ecoli) (rxn10107), EC 3.1.3.27
   H2O + Phosphatidylglycerophosphate => Phosphate + H+ + Phospatidylglycerol (Ecoli)  (cytosol)

483. CDP-glycerol:poly(glycerophosphate) glycerophosphotransferase (rxn10192), EC 2.7.8.12
   45 CDPglycerol + N-Acetyl-beta-D-mannosaminyl-1,4-N-acetyl-D- glucosaminyldiphosphoundecaprenol => 45 CMP + Prenol-45n teichoic acid  (cytosol)

484. Poly(glycerol-phosphate) alpha-glucosyltransferase (rxn10193), EC 2.4.1.52
   45 UDP-glucose + Prenol-45n teichoic acid => 45 UDP + Prenol-45n teichoic acid-glucose substituted  (cytosol)

485. isoheptadecanoyl-phosphatidylserine decarboxylase (rxn10232), EC 4.1.1.65
   CO2 + Diisoheptadecanoylphosphatidylethanolamine => 2 H+ + Diisoheptadecanoylphosphatidylserine  (cytosol)

486. anteisoheptadecanoyl-phosphatidylserine decarboxylase (rxn10233), EC 4.1.1.65
   CO2 + Dianteisoheptadecanoylphosphatidylethanolamine => 2 H+ + Dianteisoheptadecanoylphosphatidylserine  (cytosol)

487. isotetradecanoyl-phosphatidylserine decarboxylase (rxn10234), EC 4.1.1.65
   CO2 + Diisotetradecanoylphosphatidylethanolamine => 2 H+ + Diisotetradecanoylphosphatidylserine  (cytosol)

488. isopentadecanoyl-phosphatidylserine decarboxylase (rxn10235), EC 4.1.1.65
   CO2 + Diisopentadecanoylphosphatidylethanolamine => 2 H+ + Diisopentadecanoylphosphatidylserine  (cytosol)

489. anteisopentadecanoyl-phosphatidylserine decarboxylase (rxn10236), EC 4.1.1.65
   CO2 + Dianteisopentadecanoylphosphatidylethanolamine => 2 H+ + Dianteisopentadecanoylphosphatidylserine  (cytosol)

490. isohexadecanoyl-phosphatidylserine decarboxylase (rxn10237), EC 4.1.1.65
   CO2 + Diisohexadecanoylphosphatidylethanolamine => 2 H+ + Diisohexadecanoylphosphatidylserine  (cytosol)

491. isoheptadecanoyl-Diacylglycerol kinase (rxn10253), EC 2.7.1.107
   ATP + 1,2-Diisoheptadecanoyl-sn-glycerol => ADP + 1,2-diisoheptadecanoyl-sn-glycerol 3-phosphate  (cytosol)

492. anteisoheptadecanoyl-Diacylglycerol kinase (rxn10254), EC 2.7.1.107
   ATP + 1,2-Dianteisoheptadecanoyl-sn-glycerol => ADP + 1,2-dianteisoheptadecanoyl-sn-glycerol 3-phosphate  (cytosol)

493. isotetradecanoyl-Diacylglycerol kinase (rxn10255), EC 2.7.1.107
   ATP + 1,2-Diisotetradecanoyl-sn-glycerol => ADP + 1,2-diisotetradecanoyl-sn-glycerol 3-phosphate  (cytosol)

494. isopentadecanoyl-Diacylglycerol kinase (rxn10256), EC 2.7.1.107
   ATP + 1,2-Diisopentadecanoyl-sn-glycerol => ADP + 1,2-diisopentadecanoyl-sn-glycerol 3-phosphate  (cytosol)

495. anteisopentadecanoyl-Diacylglycerol kinase (rxn10257), EC 2.7.1.107
   ATP + 1,2-Dianteisopentadecanoyl-sn-glycerol => ADP + 1,2-dianteisopentadecanoyl-sn-glycerol 3-phosphate  (cytosol)

496. isohexadecanoyl-Diacylglycerol kinase (rxn10258), EC 2.7.1.107
   ATP + 1,2-Diisohexadecanoyl-sn-glycerol => ADP + 1,2-diisohexadecanoyl-sn-glycerol 3-phosphate  (cytosol)

497. palmitoyl-lipoteichoic acid synthesis (n=24), linked, unsubstituted (rxn10289), EC 2.7.8.12
   24 CDPglycerol + Diglucosyl-1,2 dipalmitoylglycerol => 24 CMP + Palmitoyllipoteichoic acid (n=24), linked, unsubstituted  (cytosol)

498. palmitoyl-lipoteichoic acid synthesis (n=24), linked, glucose substituted (rxn10298), EC 2.4.1.52
   24 UDP-glucose + Palmitoyllipoteichoic acid (n=24), linked, unsubstituted => 24 UDP + Palmitoyllipoteichoic acid (n=24), linked, glucose substituted  (cytosol)

499. myristoyl-lipoteichoic acid synthesis (n=24), linked, unsubstituted (rxn10290), EC 2.7.8.12
   24 CDPglycerol + Diglucosyl-1,2 dimyristoylglycerol => 24 CMP + Myristoyllipoteichoic acid (n=24), linked, unsubstituted  (cytosol)

500. myristoyl-lipoteichoic acid synthesis (n=24), linked, glucose substituted (rxn10299), EC 2.4.1.52
   24 UDP-glucose + Myristoyllipoteichoic acid (n=24), linked, unsubstituted => 24 UDP + Myristoyllipoteichoic acid (n=24), linked, glucose substituted  (cytosol)

501. stearoyl-lipoteichoic acid synthesis (n=24), linked, unsubstituted (rxn10291), EC 2.7.8.12
   24 CDPglycerol + Diglucosyl-1,2 distearoylglycerol => 24 CMP + Stearoyllipoteichoic acid (n=24), linked, unsubstituted  (cytosol)

502. stearoyl-lipoteichoic acid synthesis (n=24), linked, glucose substituted (rxn10300), EC 2.4.1.52
   24 UDP-glucose + Stearoyllipoteichoic acid (n=24), linked, unsubstituted => 24 UDP + Stearoyllipoteichoic acid (n=24), linked, glucose substituted  (cytosol)

503. isoheptadecanoyl-lipoteichoic acid synthesis (n=24), linked, unsubstituted (rxn10292), EC 2.7.8.12
   24 CDPglycerol + Diglucosyl-1,2 diisoheptadecanoylglycerol => 24 CMP + Isoheptadecanoyllipoteichoic acid (n=24), linked, unsubstituted  (cytosol)

504. isoheptadecanoyl-lipoteichoic acid synthesis (n=24), linked, glucose substituted (rxn10301), EC 2.4.1.52
   24 UDP-glucose + Isoheptadecanoyllipoteichoic acid (n=24), linked, unsubstituted => 24 UDP + Isoheptadecanoyllipoteichoic acid (n=24), linked, glucose substituted  (cytosol)

505. anteisoheptadecanoyl-lipoteichoic acid synthesis (n=24), linked, unsubstituted (rxn10293), EC 2.7.8.12
   24 CDPglycerol + Diglucosyl-1,2 dianteisoheptadecanoylglycerol => 24 CMP + Anteisoheptadecanoyllipoteichoic acid (n=24), linked, unsubstituted  (cytosol)

506. anteisoheptadecanoyl-lipoteichoic acid synthesis (n=24), linked, glucose substituted (rxn10302), EC 2.4.1.52
   24 UDP-glucose + Anteisoheptadecanoyllipoteichoic acid (n=24), linked, unsubstituted => 24 UDP + Anteisoheptadecanoyllipoteichoic acid (n=24), linked, glucose substituted  (cytosol)

507. isotetradecanoyl-lipoteichoic acid synthesis (n=24), linked, unsubstituted (rxn10294), EC 2.7.8.12
   24 CDPglycerol + Diglucosyl-1,2 diisotetradecanoylglycerol => 24 CMP + Isotetradecanoyllipoteichoic acid (n=24), linked, unsubstituted  (cytosol)

508. isotetradecanoyl-lipoteichoic acid synthesis (n=24), linked, glucose substituted (rxn10303), EC 2.4.1.52
   24 UDP-glucose + Isotetradecanoyllipoteichoic acid (n=24), linked, unsubstituted => 24 UDP + Isotetradecanoyllipoteichoic acid (n=24), linked, glucose substituted  (cytosol)

509. isopentadecanoyl-lipoteichoic acid synthesis (n=24), linked, unsubstituted (rxn10295), EC 2.7.8.12
   24 CDPglycerol + Diglucosyl-1,2 diisopentadecanoylglycerol => 24 CMP + Isopentadecanoyllipoteichoic acid (n=24), linked, unsubstituted  (cytosol)

510. isopentadecanoyl-lipoteichoic acid synthesis (n=24), linked, glucose substituted (rxn10304), EC 2.4.1.52
   24 UDP-glucose + Isopentadecanoyllipoteichoic acid (n=24), linked, unsubstituted => 24 UDP + Isopentadecanoyllipoteichoic acid (n=24), linked, glucose substituted  (cytosol)

511. anteisopentadecanoyl-lipoteichoic acid synthesis (n=24), linked, unsubstituted (rxn10296), EC 2.7.8.12
   24 CDPglycerol + Diglucosyl-1,2 dianteisopentadecanoylglycerol => 24 CMP + Anteisopentadecanoyllipoteichoic acid (n=24), linked, unsubstituted  (cytosol)

512. anteisopentadecanoyl-lipoteichoic acid synthesis (n=24), linked, glucose substituted (rxn10305), EC 2.4.1.52
   24 UDP-glucose + Anteisopentadecanoyllipoteichoic acid (n=24), linked, unsubstituted => 24 UDP + Anteisopentadecanoyllipoteichoic acid (n=24), linked, glucose substituted  (cytosol)

513. isohexadecanoyl-lipoteichoic acid synthesis (n=24), linked, unsubstituted (rxn10297), EC 2.7.8.12
   24 CDPglycerol + Diglucosyl-1,2 diisohexadecanoylglycerol => 24 CMP + Isohexadecanoyllipoteichoic acid (n=24), linked, unsubstituted  (cytosol)

514. isohexadecanoyl-lipoteichoic acid synthesis (n=24), linked, glucose substituted (rxn10306), EC 2.4.1.52
   24 UDP-glucose + Isohexadecanoyllipoteichoic acid (n=24), linked, unsubstituted => 24 UDP + Isohexadecanoyllipoteichoic acid (n=24), linked, glucose substituted  (cytosol)

515. fatty-acid--CoA ligase (Iso-C14:0) (rxn10404), EC 6.2.1.3
   ATP + CoA + H+ + fa1 => PPi + AMP + Iso-C14:0 CoA  (cytosol)

516. fatty-acid--CoA ligase (anteiso-C15:0) (rxn10405), EC 6.2.1.3
   ATP + CoA + H+ + fa4 => PPi + AMP + Anteiso-C15:0 CoA  (cytosol)

517. fatty-acid--CoA ligase (Iso-C15:0) (rxn10406), EC 6.2.1.3
   ATP + CoA + H+ + fa3 => PPi + AMP + Iso-C15:0 CoA  (cytosol)

518. fatty-acid--CoA ligase (Iso-C16:0) (rxn10407), EC 6.2.1.3
   ATP + CoA + H+ + fa6 => PPi + AMP + Iso-C16:0 CoA  (cytosol)

519. fatty-acid--CoA ligase (anteiso-C17:0) (rxn10408), EC 6.2.1.3
   ATP + CoA + H+ + fa12 => PPi + AMP + Anteiso-C17:0 CoA  (cytosol)

520. fatty-acid--CoA ligase (Iso-C17:0) (rxn10409), EC 6.2.1.3
   ATP + CoA + H+ + fa11 => PPi + AMP + Iso-C17:0 CoA  (cytosol)

521. S-Adenosyl-L-methionine:tRNA (uracil-5-)-methyltransferase (rxn11547), EC 2.1.1.35
   S-Adenosyl-L-methionine + tRNA uridine => S-Adenosyl-homocysteine + H+ + tRNA containing thymine  (cytosol)

522. S-Adenosyl-L-methionine:tRNA (guanine-N1-)-methyltransferase (rxn11548), EC 2.1.1.31
   S-Adenosyl-L-methionine + tRNA guanine => S-Adenosyl-homocysteine + H+ + tRNA containing N1-methylguanine  (cytosol)

523. S-Adenosyl-L-methionine:tRNA (guanine-N7-)-methyltransferase (rxn11550), EC 2.1.1.33
   S-Adenosyl-L-methionine + tRNA guanine => S-Adenosyl-homocysteine + tRNA containing N7-methylguanine  (cytosol)

524. S-Adenosyl-L-methionine:tRNA (guanosine-2'-O-)-methyltransferase (rxn11564), EC 2.1.1.34
   S-Adenosyl-L-methionine + tRNA guanine => S-Adenosyl-homocysteine + H+ + tRNA containing 2'-O-methylguanosine  (cytosol)

525. rxn11599, EC 3.5.2.6
   H2O + Penicillin G => H+ + Benzylpenicilloic acid  (cytosol)

526. 4-(phosphonooxy)threonine:NAD oxidoreductase (rxn11663), EC 1.1.1.262
   NAD + 4-(Phosphonooxy)-threonine <=> NADH + CO2 + 3-Amino-2-oxopropyl phosphate  (cytosol)

527. S-Adenosyl-L-methionine:tRNA (uracil-5-)-methyltransferase (rxn11951), EC 2.1.1.35
   S-Adenosyl-L-methionine + tRNA UpsiC => S-Adenosyl-homocysteine + H+ + tRNA TpsiC  (cytosol)

528. muconate cycloisomerase (rxn12678), EC 5.5.1.1
   H+ + cis,cis-Muconate <=> mucolactone  (cytosol)

529. adenine phosphoribosyltransferase (rxn12778), EC 2.4.2.7
   PPi + AICAR <=> PRPP + C04051  (cytosol)

530. Gly-Cys aminopeptidase (rxn12844), EC 3.4.11.2
   H2O + Gly-Cys => Glycine + L-Cysteine  (cytosol)

531. Gly-Leu aminopeptidase (rxn12845), EC 3.4.11.2
   H2O + Gly-Leu => Glycine + L-Leucine  (cytosol)

532. Gly-Phe aminopeptidase (rxn12846), EC 3.4.11.2
   H2O + Gly-Phe => Glycine + L-Phenylalanine  (cytosol)

533. Gly-Try aminopeptidase (rxn12847), EC 3.4.11.2
   H2O + Gly-Tyr => Glycine + L-Tyrosine  (cytosol)

534. 3-Hydroxybutyryl-CoA-hydratase (rxn13420)
   H2O + Crotonyl-CoA <=> 3-Hydroxybutyryl-CoA  (cytosol)

535. 3-Hydroxybutyryl-CoA-reductase (rxn13421)
   NAD + 3-Hydroxybutyryl-CoA <=> NADH + H+ + Acetoacetyl-CoA  (cytosol)

536. NADH dehydrogenase (methylmenaquinone7 & no proton) (rxn13728), EC 1.6.99.3
   NADH + H+ + methylmenaquinone 7 => NAD + methymenaquinol 7  (cytosol)

537. Spermidine dehydrogenase (rxn13906)
   4-Aminobutanal + 1,3-Propanediamine + FADH2 => H2O + FAD + Spermidine  (cytosol)

538. Peptidoglycan subunit synthesis (rxn13936)
   2 Undecaprenyl-diphospho-N-acetylmuramoyl--N-acetylglucosamine-L-ala-D-glu-meso-2-6-diaminopimeloyl-D-ala-D-ala => 2 H+ + 2 Bactoprenyl diphosphate + two linked disacharide pentapeptide murein units (uncrosslinked, middle of chain)  (cytosol)

539. [enzyme]-S-sulfanylcysteine:tRNA-uridine sulfurtransferase(ATP-hydrolysing) (rxn14132), EC 2.8.1.4
   ATP + tRNA uridine + C15812 <=> PPi + AMP + C15811 + tRNA containing s2U  (cytosol)

540. Nitrite:(acceptor) oxidoreductase (rxn14173), EC 1.7.99.4
   2 H+ + 2 Cytochrome c2+ + Nitrate => H2O + Nitrite + 2 Cytochrome c3+  (cytosol)

541. N-acyl-L-homoserine-lactone lactonohydrolase (rxn14399), EC 3.1.1.81
   H2O + N-Acyl-L-homoserine lactone <=> N-Acyl-L-homoserine  (cytosol)

542. ATP:[protein]-L-tyrosine O-phosphotransferase (receptor-type) (rxn06181), EC 2.7.10.1, 2.7.10.2, 2.7.12.1, 2.7.12.2
   ATP + Protein tyrosine => ADP + Protein tyrosine phosphate  (cytosol)

543. Protein-tyrosine-phosphate phosphohydrolase (rxn06182), EC 3.1.3.48
   H2O + Protein tyrosine phosphate => Phosphate + H+ + Protein tyrosine  (cytosol)